One subsystem of 1496.3076.PATRIC.KEGGprot.bhi (csbl/cdifficile_diet_interactions), a genome-scale metabolic model of an organism or community that the file does not name: 3 reactions and 6 genes.
The model file names no subsystems; reactions are grouped by the subsystem or pathway that their identifiers have in BiGG, VMH, KEGG or MetaCyc, so a group may be only a fragment of its pathway.
Gene identifiers with a prefix, such as cdf:CD630_28420, appear to be sequence matches in KEGG and can belong to other species.

- PACT + NH3 => Benzyl cyanide + 2 H2O + H+ in the cytosol. NIT2 (NITRILASE 2) (EC 3.5.5.1), encoded by cdf:CD630_28420 or lrs:PX52LOC_04805.
- Acrylamide + H2O => Acrylate + NH3 in the cytosol. Acrylamidase (EC 3.5.1.4), encoded by fbt:D770_25305 or lagg:B0E33_10030 or vei:Veis_0353.
- 2-Hydroxy-6-oxoocta-2,4,7-trienoate + H2O => Oxopent-4-enoate + H+ + Acrylate in the cytosol. 2-Hydroxy-6-oxoocta-2,4,7-trienoate formylhydrolase (EC 3.7.1.9), encoded by pnp:IJ22_48610.

Genes: cdf:CD630_28420, lrs:PX52LOC_04805, fbt:D770_25305, lagg:B0E33_10030, vei:Veis_0353, pnp:IJ22_48610

Subsystem: Styrene degradation